# Glycerolipid metabolism - Shigella flexneri Shi06HN006 (serotype Yv)
KEGG pathway sfs00561
Organism: Shigella flexneri Shi06HN006 (serotype Yv) (Prokaryotes > Bacteria > Enterobacteria > Shigella)
Derived from the reference map by orthology, which does not show that the pathway is active here.
Class: Metabolism > Lipid metabolism

Reactions
sn-Glycerol 3-phosphate => 1-Acyl-sn-glycerol 3-phosphate. sn-Glycerol 3-phosphate + Acyl-CoA <=> 1-Acyl-sn-glycerol 3-phosphate + CoA (R00851, EC 2.3.1.15). Catalysed by glycerol-3-phosphate O-acyltransferase: SFyv_6047.
1-Acyl-sn-glycerol 3-phosphate => Phosphatidate. Phosphatidate + CoA <=> 1-Acyl-sn-glycerol 3-phosphate + Acyl-CoA (R02241, EC 2.3.1.51). Catalysed by 1-acyl-sn-glycerol-3-phosphate acyltransferase: SFyv_4449.
Glycerol => sn-Glycerol 3-phosphate. ATP + Glycerol <=> ADP + sn-Glycerol 3-phosphate (R00847, EC 2.7.1.30). Catalysed by glycerol kinase: SFyv_5789.
1,2-Diacyl-sn-glycerol => Phosphatidate. ATP + 1,2-Diacyl-sn-glycerol <=> ADP + Phosphatidate (R02240, EC 2.7.1.107). Catalysed by diacylglycerol kinase (ATP): SFyv_6046.
Digalactosyl-diacylglycerol => 1,2-Diacyl-3-beta-D-galactosyl-sn-glycerol. Digalactosyl-diacylglycerol + H2O <=> 1,2-Diacyl-3-beta-D-galactosyl-sn-glycerol + D-Galactose (R04470, EC 3.2.1.22). Catalysed by alpha-galactosidase: SFyv_5956.
Glycerol <=> Glycerone. Glycerol + NAD+ <=> Glycerone + NADH + H+ (R01034, EC 1.1.1.6). Catalysed by glycerol dehydrogenase: SFyv_5822.
Glycerone => Glycerone phosphate. Phosphoenolpyruvate + Glycerone <=> Pyruvate + Glycerone phosphate (R01012, EC 2.7.1.121). Catalysed by phosphoenolpyruvate---glycerone phosphotransferase subunit DhaK: SFyv_1794; phosphoenolpyruvate---glycerone phosphotransferase subunit DhaL: SFyv_1793; phosphoenolpyruvate---glycerone phosphotransferase subunit DhaM: SFyv_1792.
D-Glycerate => 2-Phospho-D-glycerate. D-Glycerate + ATP <=> 2-Phospho-D-glycerate + ADP (R08572, EC 2.7.1.165). Catalysed by glycerate 2-kinase: SFyv_4587.
Acyl-[acyl-carrier protein] => Acyl phosphate. Acyl-[acyl-carrier protein] + Orthophosphate <=> Acyl phosphate + Acyl-carrier protein (R12240, EC 2.3.1.274). Catalysed by phosphate acyltransferase: SFyv_1630.
